Arginine and proline metabolism in an organism or community that the file does not name
Subsystem of Model Exported from COBRA Toolbox (VorholtLab/PhyllosphereDynamics), a genome-scale metabolic model of an organism or community that the file does not name. It holds 13 reactions and 10 genes.

1. L-1-pyrroline-3-hydroxy-5-carboxylate dehydrogenase, EC 1.2.1.88, 1.5.1.12
   L 1 Pyrroline 3 hydroxy 5 carboxylate + 2 H_2O + NAD+ -> L erythro 4 Hydroxyglutamate + H+ + NADH  (cytosol)
   Genes: WP_056434391.1

2. 4HGLSD, EC 1.2.1.88
   L 4 Hydroxyglutamate semialdehyde + H_2O + NAD+ <-> L erythro 4 Hydroxyglutamate + 2 H+ + NADH  (cytosol)
   Genes: WP_055974615.1

3. L erythro 4 Hydroxyglutamate2 oxoglutarate aminotransferase, EC 2.6.1.23
   2-Oxoglutarate + L erythro 4 Hydroxyglutamate -> 4 Hydroxy 2 oxoglutarate + L-Glutamate  (cytosol)
   Genes: WP_056436172.1

4. PHCHGS
   L 1 Pyrroline 3 hydroxy 5 carboxylate + H_2O + H+ <-> L 4 Hydroxyglutamate semialdehyde  (cytosol)

5. Putrescine acetyltransferase, EC 2.3.1.57
   Acetyl-CoA + Putrescine -> N Acetylputrescine + CoA + H+  (cytosol)
   Genes: WP_056438538.1

6. N acetylputrescine oxygen oxireductase  deaminating, EC 1.4.3.4
   N Acetylputrescine + H_2O + O_2 -> Hydrogen peroxide + N4 Acetylaminobutanal + Ammonium  (cytosol)
   Genes: WP_056433988.1

7. N4 AcetylaminobutanalNAD oxidoreductase, EC 1.2.1.3
   H_2O + N4 Acetylaminobutanal + NAD+ -> 4 Acetamidobutanoate + 2 H+ + NADH  (cytosol)
   Genes: WP_056432820.1 or WP_056436111.1

8. PY5CDHE
   L 1 Pyrroline 3 hydroxy 5 carboxylate + 2 H_2O + NADP+ -> L erythro 4 Hydroxyglutamate + H+ + NADPH  (cytosol)
   Genes: WP_056434391.1

9. Pyrroline-5-carboxylate reductase, EC 1.5.1.2
   1-Pyrroline-5-carboxylate + 2 H+ + NADPH -> NADP+ + L-Proline  (cytosol)
   Genes: WP_056439829.1

10. Prolyl 4-hydroxylase, EC 1.14.11.2
   2-Oxoglutarate + O_2 + L-Proline -> Trans 4 Hydroxy L proline + CO_2 + Succinate  (cytosol)
   Genes: WP_056439303.1

11. Proline dehydrogenase, EC 1.5.-.-, 1.5.99.8
   FAD + L-Proline -> 1-Pyrroline-5-carboxylate + FADH2 + H+  (cytosol)
   Genes: WP_056434391.1

12. Pyrroline-5-carboxylate reductase(nadh), EC 1.5.1.2, 1.5.99.8
   1-Pyrroline-5-carboxylate + 2 H+ + NADH -> NAD+ + L-Proline  (cytosol)
   Genes: WP_055971209.1

13. Proline oxidase (L-proline, NADP), EC 1.5.1.2
   NADP+ + L-Proline -> 1-Pyrroline-5-carboxylate + 2 H+ + NADPH  (cytosol)

Genes: WP_055974615.1, WP_056433988.1, WP_056436172.1, WP_056432820.1, WP_056436111.1, WP_056439829.1, WP_056434391.1, WP_056439303.1, WP_056438538.1, WP_055971209.1